Pathway: Biosynthesis of secondary metabolites - Streptococcus salivarius CCHSS3 (part 1 of 2)
KEGG pathway ssr01110
Organism: Streptococcus salivarius CCHSS3 (Prokaryotes > Bacteria > Bacilli > Streptococcus)
Genes are placed on KEGG's reference pathway by orthology. The organism may not use every step.
Class: Pathway map

[Valine/isoleucine biosynthesis, pyruvate => valine / 2-oxobutanoate => isoleucine (module M00019, complete in this genome)]
1) Pyruvate <=> (S)-2-Acetolactate. (S)-2-Acetolactate + CO2 <=> 2 Pyruvate (R00226, EC 2.2.1.6). Catalysed by acetolactate synthase I/II/III large subunit: alsS (SALIVB_0952), ilvB (SALIVB_2011); acetolactate synthase I/III small subunit: ilvH (SALIVB_2010).
2) (S)-2-Acetolactate <=> 3-Hydroxy-3-methyl-2-oxobutanoic acid (R05071, EC 1.1.1.86). Catalysed by ketol-acid reductoisomerase: ilvC (SALIVB_2009).
3) 3-Hydroxy-3-methyl-2-oxobutanoic acid <=> (R)-2,3-Dihydroxy-3-methylbutanoate. (R)-2,3-Dihydroxy-3-methylbutanoate + NADP+ <=> 3-Hydroxy-3-methyl-2-oxobutanoic acid + NADPH + H+ (R04440, EC 1.1.1.86). Catalysed by ketol-acid reductoisomerase: ilvC.
- Alternative to steps 2-3: (S)-2-Acetolactate => (R)-2,3-Dihydroxy-3-methylbutanoate. (R)-2,3-Dihydroxy-3-methylbutanoate + NADP+ <=> (S)-2-Acetolactate + NADPH + H+ (R04439, EC 1.1.1.86). Catalysed by ketol-acid reductoisomerase: ilvC.
4) (R)-2,3-Dihydroxy-3-methylbutanoate <=> 3-Methyl-2-oxobutanoic acid. (R)-2,3-Dihydroxy-3-methylbutanoate <=> 3-Methyl-2-oxobutanoic acid + H2O (R04441, EC 4.2.1.9). Catalysed by dihydroxy-acid dehydratase: ilvD (SALIVB_1710), SALIVB_2012.
5) 3-Methyl-2-oxobutanoic acid <=> L-Valine. L-Valine + 2-Oxoglutarate <=> 3-Methyl-2-oxobutanoic acid + L-Glutamate (R01214, EC 2.6.1.42). Catalysed by branched-chain amino acid aminotransferase: ilvE (SALIVB_1494).
6) New starting compound: 2-Oxobutanoate <=> (S)-2-Aceto-2-hydroxybutanoate. Pyruvate + 2-Oxobutanoate <=> (S)-2-Aceto-2-hydroxybutanoate + CO2 (R08648, EC 2.2.1.6). Catalysed by acetolactate synthase I/II/III large subunit: alsS, ilvB; acetolactate synthase I/III small subunit: ilvH.
7) (S)-2-Aceto-2-hydroxybutanoate <=> (R)-3-Hydroxy-3-methyl-2-oxopentanoate (R05069, EC 1.1.1.86). Catalysed by ketol-acid reductoisomerase: ilvC.
8) (R)-3-Hydroxy-3-methyl-2-oxopentanoate <=> (R)-2,3-Dihydroxy-3-methylpentanoate. (R)-2,3-Dihydroxy-3-methylpentanoate + NADP+ <=> (R)-3-Hydroxy-3-methyl-2-oxopentanoate + NADPH + H+ (R05068, EC 1.1.1.86). Catalysed by ketol-acid reductoisomerase: ilvC.
9) (R)-2,3-Dihydroxy-3-methylpentanoate <=> (S)-3-Methyl-2-oxopentanoic acid. (R)-2,3-Dihydroxy-3-methylpentanoate <=> (S)-3-Methyl-2-oxopentanoic acid + H2O (R05070, EC 4.2.1.9). Catalysed by dihydroxy-acid dehydratase: ilvD, SALIVB_2012.
10) (S)-3-Methyl-2-oxopentanoic acid <=> L-Isoleucine. L-Isoleucine + 2-Oxoglutarate <=> (S)-3-Methyl-2-oxopentanoic acid + L-Glutamate (R02199, EC 2.6.1.42). Catalysed by branched-chain amino acid aminotransferase: ilvE.

[Histidine biosynthesis, PRPP => histidine (module M00026, complete in this genome)]
1) 5-Phospho-alpha-D-ribose 1-diphosphate <=> 1-(5-Phospho-D-ribosyl)-ATP. 1-(5-Phospho-D-ribosyl)-ATP + Diphosphate <=> ATP + 5-Phospho-alpha-D-ribose 1-diphosphate (R01071, EC 2.4.2.17). Catalysed by ATP phosphoribosyltransferase: hisG (SALIVB_1243); ATP phosphoribosyltransferase regulatory subunit: hisZ (SALIVB_1244).
2) 1-(5-Phospho-D-ribosyl)-ATP <=> Phosphoribosyl-AMP. 1-(5-Phospho-D-ribosyl)-ATP + H2O <=> Phosphoribosyl-AMP + Diphosphate (R04035, EC 3.6.1.31). Catalysed by phosphoribosyl-ATP pyrophosphohydrolase: hisE (SALIVB_1236).
3) Phosphoribosyl-AMP <=> 5-(5-Phospho-D-ribosylaminoformimino)-1-(5-phosphoribosyl)-imidazole-4-carboxamide. Phosphoribosyl-AMP + H2O <=> 5-(5-Phospho-D-ribosylaminoformimino)-1-(5-phosphoribosyl)-imidazole-4-carboxamide (R04037, EC 3.5.4.19). Catalysed by phosphoribosyl-AMP cyclohydrolase: hisI (SALIVB_1237).
4) 5-(5-Phospho-D-ribosylaminoformimino)-1-(5-phosphoribosyl)-imidazole-4-carboxamide <=> N-(5'-Phospho-D-1'-ribulosylformimino)-5-amino-1-(5''-phospho-D-ribosyl)-4-imidazolecarboxamide (R04640, EC 5.3.1.16). Catalysed by phosphoribosylformimino-5-aminoimidazole carboxamide ribotide isomerase: hisA (SALIVB_1239).
5) N-(5'-Phospho-D-1'-ribulosylformimino)-5-amino-1-(5''-phospho-D-ribosyl)-4-imidazolecarboxamide <=> D-erythro-1-(Imidazol-4-yl)glycerol 3-phosphate. N-(5'-Phospho-D-1'-ribulosylformimino)-5-amino-1-(5''-phospho-D-ribosyl)-4-imidazolecarboxamide + L-Glutamine <=> D-erythro-1-(Imidazol-4-yl)glycerol 3-phosphate + 1-(5'-Phosphoribosyl)-5-amino-4-imidazolecarboxamide + L-Glutamate (R04558, EC 4.3.2.10). Catalysed by imidazole glycerol-phosphate synthase subunit HisF: hisF (SALIVB_1238); imidazole glycerol-phosphate synthase subunit HisH: hisH (SALIVB_1240).
6) D-erythro-1-(Imidazol-4-yl)glycerol 3-phosphate <=> 3-(Imidazol-4-yl)-2-oxopropyl phosphate. D-erythro-1-(Imidazol-4-yl)glycerol 3-phosphate <=> 3-(Imidazol-4-yl)-2-oxopropyl phosphate + H2O (R03457, EC 4.2.1.19). Catalysed by imidazoleglycerol-phosphate dehydratase: hisB (SALIVB_1241).
7) 3-(Imidazol-4-yl)-2-oxopropyl phosphate <=> L-Histidinol phosphate. L-Histidinol phosphate + 2-Oxoglutarate <=> 3-(Imidazol-4-yl)-2-oxopropyl phosphate + L-Glutamate (R03243, EC 2.6.1.9). Catalysed by histidinol-phosphate aminotransferase: hisC (SALIVB_1245).
8) L-Histidinol phosphate <=> L-Histidinol. L-Histidinol phosphate + H2O <=> L-Histidinol + Orthophosphate (R03013, EC 3.1.3.15). Catalysed by histidinol-phosphatase (PHP family): hisK (SALIVB_1249).
9) L-Histidinol <=> L-Histidinal. L-Histidinol + NAD+ <=> L-Histidinal + NADH + H+ (R03012, EC 1.1.1.23). Catalysed by histidinol dehydrogenase: hisD (SALIVB_1242).
10) L-Histidinal <=> L-Histidine. L-Histidinal + H2O + NAD+ <=> L-Histidine + NADH + H+ (R01163, EC 1.1.1.23). Catalysed by histidinol dehydrogenase: hisD.

[Tryptophan biosynthesis, chorismate => tryptophan (module M00023, complete in this genome)]
1) Chorismate <=> Anthranilate. Chorismate + Ammonia <=> Anthranilate + Pyruvate + H2O (R00985, EC 4.1.3.27). Catalysed by anthranilate synthase component I: trpE (SALIVB_1692); anthranilate synthase component II: trpG (SALIVB_1691). Alternatively: Chorismate + L-Glutamine <=> Anthranilate + Pyruvate + L-Glutamate (R00986, EC 4.1.3.27). Catalysed by anthranilate synthase component I: trpE; anthranilate synthase component II: trpG.
2) Anthranilate <=> N-(5-Phospho-D-ribosyl)anthranilate. N-(5-Phospho-D-ribosyl)anthranilate + Diphosphate <=> Anthranilate + 5-Phospho-alpha-D-ribose 1-diphosphate (R01073, EC 2.4.2.18). Catalysed by anthranilate phosphoribosyltransferase: trpD (SALIVB_1690).
3) N-(5-Phospho-D-ribosyl)anthranilate <=> 1-(2-Carboxyphenylamino)-1-deoxy-D-ribulose 5-phosphate (R03509, EC 5.3.1.24). Catalysed by phosphoribosylanthranilate isomerase: trpF (SALIVB_1688).
4) 1-(2-Carboxyphenylamino)-1-deoxy-D-ribulose 5-phosphate <=> Indoleglycerol phosphate. 1-(2-Carboxyphenylamino)-1-deoxy-D-ribulose 5-phosphate <=> Indoleglycerol phosphate + CO2 + H2O (R03508, EC 4.1.1.48). Catalysed by indole-3-glycerol phosphate synthase: trpC (SALIVB_1689).
5) Indoleglycerol phosphate <=> L-Tryptophan. L-Serine + Indoleglycerol phosphate <=> L-Tryptophan + D-Glyceraldehyde 3-phosphate + H2O (R02722, EC 4.2.1.20). Catalysed by tryptophan synthase alpha chain: trpA (SALIVB_1686); tryptophan synthase beta chain: trpB (SALIVB_1687).

[Threonine biosynthesis, aspartate => homoserine => threonine (module M00018, complete in this genome)]
1) L-Aspartate <=> 4-Phospho-L-aspartate. ATP + L-Aspartate <=> ADP + 4-Phospho-L-aspartate (R00480, EC 2.7.2.4). Catalysed by aspartate kinase: lysC (SALIVB_0382).
2) 4-Phospho-L-aspartate <=> L-Aspartate 4-semialdehyde. L-Aspartate 4-semialdehyde + Orthophosphate + NADP+ <=> 4-Phospho-L-aspartate + NADPH + H+ (R02291, EC 1.2.1.11). Catalysed by aspartate-semialdehyde dehydrogenase: asd (SALIVB_0806).
3) L-Aspartate 4-semialdehyde <=> L-Homoserine. L-Homoserine + NAD+ <=> L-Aspartate 4-semialdehyde + NADH + H+ (R01773, EC 1.1.1.3). Catalysed by homoserine dehydrogenase: hom (SALIVB_0491). Alternatively: L-Homoserine + NADP+ <=> L-Aspartate 4-semialdehyde + NADPH + H+ (R01775, EC 1.1.1.3). Catalysed by homoserine dehydrogenase: hom.
4) L-Homoserine <=> O-Phospho-L-homoserine. ATP + L-Homoserine <=> ADP + O-Phospho-L-homoserine (R01771, EC 2.7.1.39). Catalysed by homoserine kinase: thrB (SALIVB_0492).
5) O-Phospho-L-homoserine <=> L-Threonine. O-Phospho-L-homoserine + H2O <=> L-Threonine + Orthophosphate (R01466, EC 4.2.3.1). Catalysed by threonine synthase: thrc (SALIVB_2016).

[Leucine biosynthesis, 2-oxoisovalerate => 2-oxoisocaproate (module M00432, complete in this genome)]
1) 3-Methyl-2-oxobutanoic acid + Acetyl-CoA <=> alpha-Isopropylmalate. alpha-Isopropylmalate + CoA <=> Acetyl-CoA + 3-Methyl-2-oxobutanoic acid + H2O (R01213, EC 2.3.3.13). Catalysed by 2-isopropylmalate synthase: leuA (SALIVB_1198).
2) alpha-Isopropylmalate <=> (2R,3S)-3-Isopropylmalate. alpha-Isopropylmalate <=> 2-Isopropylmaleate + H2O (R03968, EC 4.2.1.33). Catalysed by 3-isopropylmalate/(R)-2-methylmalate dehydratase large subunit: leuC (SALIVB_1195); 3-isopropylmalate/(R)-2-methylmalate dehydratase small subunit: leuD (SALIVB_1194). Then: (2R,3S)-3-Isopropylmalate <=> 2-Isopropylmaleate + H2O (R04001, EC 4.2.1.33). Catalysed by 3-isopropylmalate/(R)-2-methylmalate dehydratase large subunit: leuC; 3-isopropylmalate/(R)-2-methylmalate dehydratase small subunit: leuD.
3) (2R,3S)-3-Isopropylmalate => 4-Methyl-2-oxopentanoate. (2R,3S)-3-Isopropylmalate + NAD+ <=> (2S)-2-Isopropyl-3-oxosuccinate + NADH + H+ (R04426, EC 1.1.1.85). Catalysed by 3-isopropylmalate dehydrogenase: leuB (SALIVB_1197). Then: 4-Methyl-2-oxopentanoate + CO2 <=> (2S)-2-Isopropyl-3-oxosuccinate (R01652). Non-enzymatic.

[dTDP-L-Rha biosynthesis, Glc-1P => dTDP-L-Rha (module M00793, complete in this genome)]
1) D-Glucose 1-phosphate <=> dTDP-glucose. dTTP + D-Glucose 1-phosphate <=> Diphosphate + dTDP-glucose (R02328, EC 2.7.7.24). Catalysed by glucose-1-phosphate thymidylyltransferase: rmlA (SALIVB_1259).
2) dTDP-glucose <=> dTDP-4-oxo-6-deoxy-D-glucose. dTDP-glucose <=> dTDP-4-oxo-6-deoxy-D-glucose + H2O (R06513, EC 4.2.1.46). Catalysed by dTDP-glucose 4,6-dehydratase: rmlB (SALIVB_1257).
3) dTDP-4-oxo-6-deoxy-D-glucose <=> dTDP-4-dehydro-beta-L-rhamnose (R06514, EC 5.1.3.13). Catalysed by dTDP-4-dehydrorhamnose 3,5-epimerase: rfbC (SALIVB_1258).
4) dTDP-4-dehydro-beta-L-rhamnose <=> dTDP-L-rhamnose. dTDP-L-rhamnose + NADP+ <=> dTDP-4-dehydro-beta-L-rhamnose + NADPH + H+ (R02777, EC 1.1.1.133). Catalysed by dTDP-4-dehydrorhamnose reductase: strL (SALIVB_0540).

[C10-C20 isoprenoid biosynthesis, bacteria (module M00364, complete in this genome)]
1) Dimethylallyl diphosphate + Isopentenyl diphosphate <=> Geranyl diphosphate. Dimethylallyl diphosphate + Isopentenyl diphosphate <=> Diphosphate + Geranyl diphosphate (R01658, EC 2.5.1.1). Catalysed by geranylgeranyl diphosphate synthase, type II: fps (SALIVB_1209).
2) Geranyl diphosphate + Isopentenyl diphosphate <=> trans,trans-Farnesyl diphosphate. Geranyl diphosphate + Isopentenyl diphosphate <=> Diphosphate + trans,trans-Farnesyl diphosphate (R02003, EC 2.5.1.10). Catalysed by geranylgeranyl diphosphate synthase, type II: fps.
3) trans,trans-Farnesyl diphosphate + Isopentenyl diphosphate <=> Geranylgeranyl diphosphate. trans,trans-Farnesyl diphosphate + Isopentenyl diphosphate <=> Diphosphate + Geranylgeranyl diphosphate (R02061, EC 2.5.1.29). Catalysed by geranylgeranyl diphosphate synthase, type II: fps.

[Cysteine biosynthesis, serine => cysteine (module M00021, complete in this genome)]
1) L-Serine <=> O-Acetyl-L-serine. L-Serine + Acetyl-CoA <=> O-Acetyl-L-serine + CoA (R00586, EC 2.3.1.30). Catalysed by serine O-acetyltransferase: cysE (SALIVB_0114).
2) O-Acetyl-L-serine + Hydrogen sulfide <=> L-Cysteine. O-Acetyl-L-serine + Hydrogen sulfide <=> L-Cysteine + Acetate (R00897, EC 2.5.1.47). Catalysed by cysteine synthase: cysM1 (SALIVB_0363).

[Lysine biosynthesis, DAP aminotransferase pathway, aspartate => lysine (module M00527, partly present)]
1) L-Aspartate <=> 4-Phospho-L-aspartate. Reaction R00480 (lysC), as in step 1 of module M00018.
2) 4-Phospho-L-aspartate <=> L-Aspartate 4-semialdehyde. Reaction R02291 (asd), as in step 2 of module M00018.
3) L-Aspartate 4-semialdehyde <=> (2S,4S)-4-Hydroxy-2,3,4,5-tetrahydrodipicolinate. L-Aspartate 4-semialdehyde + Pyruvate <=> (2S,4S)-4-Hydroxy-2,3,4,5-tetrahydrodipicolinate + H2O (R10147, EC 4.3.3.7). Catalysed by 4-hydroxy-tetrahydrodipicolinate synthase: dapA (SALIVB_0807).
4) (2S,4S)-4-Hydroxy-2,3,4,5-tetrahydrodipicolinate <=> 2,3,4,5-Tetrahydrodipicolinate. 2,3,4,5-Tetrahydrodipicolinate + NAD+ + H2O <=> (2S,4S)-4-Hydroxy-2,3,4,5-tetrahydrodipicolinate + NADH + H+ (R04198, EC 1.17.1.8). Catalysed by 4-hydroxy-tetrahydrodipicolinate reductase: dapB (SALIVB_0417). Alternatively: 2,3,4,5-Tetrahydrodipicolinate + NADP+ + H2O <=> (2S,4S)-4-Hydroxy-2,3,4,5-tetrahydrodipicolinate + NADPH + H+ (R04199, EC 1.17.1.8). Catalysed by 4-hydroxy-tetrahydrodipicolinate reductase: dapB.
5) 2,3,4,5-Tetrahydrodipicolinate <=> LL-2,6-Diaminoheptanedioate. Reaction R07613. No gene is listed for this step.
6) LL-2,6-Diaminoheptanedioate <=> meso-2,6-Diaminoheptanedioate. Reaction R02735. No gene is listed for this step.
7) meso-2,6-Diaminoheptanedioate <=> L-Lysine. meso-2,6-Diaminoheptanedioate <=> L-Lysine + CO2 (R00451, EC 4.1.1.20). Catalysed by diaminopimelate decarboxylase: lysA (SALIVB_0271).

[Shikimate pathway, phosphoenolpyruvate + erythrose-4P => chorismate (module M00022, partly present)]
1) Phosphoenolpyruvate + D-Erythrose 4-phosphate <=> 2-Dehydro-3-deoxy-D-arabino-heptonate 7-phosphate. Phosphoenolpyruvate + D-Erythrose 4-phosphate + H2O <=> 2-Dehydro-3-deoxy-D-arabino-heptonate 7-phosphate + Orthophosphate (R01826, EC 2.5.1.54). Catalysed by 3-deoxy-7-phosphoheptulonate synthase: aroF (SALIVB_1853), SALIVB_1854.
2) 2-Dehydro-3-deoxy-D-arabino-heptonate 7-phosphate <=> 3-Dehydroquinate. 2-Dehydro-3-deoxy-D-arabino-heptonate 7-phosphate <=> 3-Dehydroquinate + Orthophosphate (R03083, EC 4.2.3.4). Catalysed by 3-dehydroquinate synthase: aroB (SALIVB_1428).
3) 3-Dehydroquinate <=> 3-Dehydroshikimate. 3-Dehydroquinate <=> 3-Dehydroshikimate + H2O (R03084, EC 4.2.1.10). Catalysed by 3-dehydroquinate dehydratase I: aroD (SALIVB_1430).
4) 3-Dehydroshikimate <=> Shikimate. Reaction R02413. No gene is listed for this step.
5) Shikimate <=> Shikimate 3-phosphate. ATP + Shikimate <=> ADP + Shikimate 3-phosphate (R02412, EC 2.7.1.71). Catalysed by shikimate kinase: aroK (SALIVB_1421).
6) Shikimate 3-phosphate <=> 5-O-(1-Carboxyvinyl)-3-phosphoshikimate. Phosphoenolpyruvate + Shikimate 3-phosphate <=> Orthophosphate + 5-O-(1-Carboxyvinyl)-3-phosphoshikimate (R03460, EC 2.5.1.19). Catalysed by 3-phosphoshikimate 1-carboxyvinyltransferase: aroA (SALIVB_1422).
7) 5-O-(1-Carboxyvinyl)-3-phosphoshikimate <=> Chorismate. 5-O-(1-Carboxyvinyl)-3-phosphoshikimate <=> Chorismate + Orthophosphate (R01714, EC 4.2.3.5). Catalysed by chorismate synthase: aroC (SALIVB_1427).

[C5 isoprenoid biosynthesis, mevalonate pathway (module M00095, partly present)]
1) Acetyl-CoA <=> Acetoacetyl-CoA. Reaction R00238. No gene is listed for this step.
2) Acetoacetyl-CoA + Acetyl-CoA <=> (S)-3-Hydroxy-3-methylglutaryl-CoA. (S)-3-Hydroxy-3-methylglutaryl-CoA + CoA <=> Acetyl-CoA + H2O + Acetoacetyl-CoA (R01978, EC 2.3.3.10). Catalysed by hydroxymethylglutaryl-CoA synthase: hmcM (SALIVB_1510).
3) (S)-3-Hydroxy-3-methylglutaryl-CoA <=> (R)-Mevalonate. Reaction R02082. No gene is listed for this step.
4) (R)-Mevalonate <=> (R)-5-Phosphomevalonate. ATP + (R)-Mevalonate <=> ADP + (R)-5-Phosphomevalonate (R02245, EC 2.7.1.36). Catalysed by mevalonate kinase: mvaK1 (SALIVB_1533).
5) (R)-5-Phosphomevalonate <=> (R)-5-Diphosphomevalonate. ATP + (R)-5-Phosphomevalonate <=> ADP + (R)-5-Diphosphomevalonate (R03245, EC 2.7.4.2). Catalysed by phosphomevalonate kinase: mvaK2 (SALIVB_1531).
6) (R)-5-Diphosphomevalonate <=> Isopentenyl diphosphate. ATP + (R)-5-Diphosphomevalonate <=> ADP + Orthophosphate + Isopentenyl diphosphate + CO2 (R01121, EC 4.1.1.33). Catalysed by diphosphomevalonate decarboxylase: mvd1 (SALIVB_1532).
7) Isopentenyl diphosphate <=> Dimethylallyl diphosphate (R01123, EC 5.3.3.2). Catalysed by isopentenyl-diphosphate Delta-isomerase: fni (SALIVB_1530).

[Ornithine-ammonia cycle (module M00978, partly present)]
1) Ammonia <=> L-Glutamine. ATP + L-Glutamate + Ammonia <=> ADP + Orthophosphate + L-Glutamine (R00253, EC 6.3.1.2). Catalysed by glutamine synthetase: glnA (SALIVB_1911).
2) L-Glutamine <=> Carbamoyl phosphate. 2 ATP + L-Glutamine + HCO3- + H2O <=> 2 ADP + Orthophosphate + L-Glutamate + Carbamoyl phosphate (R00575, EC 6.3.5.5). Catalysed by carbamoyl-phosphate synthase large subunit: carB (SALIVB_1562); carbamoyl-phosphate synthase small subunit: carA (SALIVB_1563).
3) Carbamoyl phosphate <=> L-Citrulline. Carbamoyl phosphate + L-Ornithine <=> Orthophosphate + L-Citrulline (R01398, EC 2.1.3.3). Catalysed by ornithine carbamoyltransferase: argF (SALIVB_1468).
4) L-Citrulline <=> N-(L-Arginino)succinate. ATP + L-Citrulline + L-Aspartate <=> AMP + Diphosphate + N-(L-Arginino)succinate (R01954, EC 6.3.4.5). Catalysed by argininosuccinate synthase: argG (SALIVB_1946).
5) N-(L-Arginino)succinate <=> L-Arginine. N-(L-Arginino)succinate <=> Fumarate + L-Arginine (R01086, EC 4.3.2.1). Catalysed by argininosuccinate lyase: argH (SALIVB_1945).
6) L-Arginine <=> CO2 + Ammonia. Reaction R13308. No gene is listed for this step.

[Phenylalanine biosynthesis, chorismate => phenylpyruvate => phenylalanine (module M00024, partly present)]
1) Chorismate <=> Prephenate (R01715, EC 5.4.99.5). Catalysed by chorismate mutase: SALIVB_1178.
2) Prephenate <=> Phenylpyruvate. Prephenate <=> Phenylpyruvate + H2O + CO2 (R01373, EC 4.2.1.51). Catalysed by prephenate dehydratase: pheA (SALIVB_1420).
3) Phenylpyruvate <=> L-Phenylalanine. L-Phenylalanine + 2-Oxoglutarate <=> Phenylpyruvate + L-Glutamate (R00694, EC 2.6.1.9). Catalysed by histidinol-phosphate aminotransferase: hisC.

[Trehalose biosynthesis, D-glucose-1P => trehalose (module M00565, partly present)]
1) D-Glucose 1-phosphate <=> ADP-glucose. ATP + D-Glucose 1-phosphate <=> Diphosphate + ADP-glucose (R00948, EC 2.7.7.27). Catalysed by glucose-1-phosphate adenylyltransferase: glgC (SALIVB_0597), SALIVB_0598.
2) ADP-glucose <=> Amylose. ADP-glucose + Amylose <=> ADP + Amylose (R02421, EC 2.4.1.21). Catalysed by starch synthase: glgA (SALIVB_0599).
3) Amylose <=> Starch (R02110, EC 2.4.1.18). Catalysed by 1,4-alpha-glucan branching enzyme: glgB (SALIVB_0596).
4) Starch <=> Maltodextrin. Reaction R11261. No gene is listed for this step.
5) Maltodextrin <=> 1-alpha-D-[(1->4)-alpha-D-Glucosyl](n-1)-alpha-D-glucopyranoside. Reaction R01824. No gene is listed for this step.
6) 1-alpha-D-[(1->4)-alpha-D-Glucosyl](n-1)-alpha-D-glucopyranoside <=> alpha,alpha-Trehalose. Reaction R11256. No gene is listed for this step.

[Further reactions]
- (S)-3-Hydroxy-3-methylglutaryl-CoA <=> (R)-Mevalonate. (R)-Mevalonate + CoA + 2 NAD+ <=> (S)-3-Hydroxy-3-methylglutaryl-CoA + 2 NADH + 2 H+ (R02081, EC 1.1.1.88). Catalysed by hydroxymethylglutaryl-CoA reductase: mvaA (SALIVB_1511).
- Protoporphyrin <=> Heme. Protoporphyrin + Fe2+ <=> Heme + 2 H+ (R00310, EC 4.98.1.1). Catalysed by protoporphyrin/coproporphyrin ferrochelatase: hemH (SALIVB_0990).
- 2-Phosphoglycolate <=> Glycolate. 2-Phosphoglycolate + H2O <=> Glycolate + Orthophosphate (R01334, EC 3.1.3.18). Catalysed by phosphoglycolate phosphatase: ppaX (SALIVB_0998).
- Glycine <=> L-Serine. 5,10-Methylenetetrahydrofolate + Glycine + H2O <=> Tetrahydrofolate + L-Serine (R00945, EC 2.1.2.1). Catalysed by glycine hydroxymethyltransferase: glyA (SALIVB_0840).
- Glycine <=> Ammonia. Glycine + Tetrahydrofolate + NAD+ <=> 5,10-Methylenetetrahydrofolate + Ammonia + CO2 + NADH + H+ (R01221, EC 1.4.1.27). Catalysed by dihydrolipoyl dehydrogenase: adhD (SALIVB_1061).
- 5-Amino-6-(5'-phospho-D-ribitylamino)uracil <=> 5-Amino-6-(1-D-ribitylamino)uracil. 5-Amino-6-(5'-phospho-D-ribitylamino)uracil + H2O <=> 5-Amino-6-(1-D-ribitylamino)uracil + Orthophosphate (R07280, EC 3.1.3.104). Catalysed by 5-amino-6-(5-phospho-D-ribitylamino)uracil phosphatase: yidA (SALIVB_0334).
- Riboflavin <=> FMN. ATP + Riboflavin <=> ADP + FMN (R00549, EC 2.7.1.26). Catalysed by riboflavin kinase / FMN adenylyltransferase: ribC (SALIVB_1030).
- FMN <=> FAD. ATP + FMN <=> Diphosphate + FAD (R00161, EC 2.7.7.2). Catalysed by riboflavin kinase / FMN adenylyltransferase: ribC.
- D-Fructose 6-phosphate <=> D-Mannose 6-phosphate. D-Mannose 6-phosphate <=> D-Fructose 6-phosphate (R00772, EC 5.3.1.8). Catalysed by mannose-6-phosphate isomerase: pmi (SALIVB_0757), SALIVB_1857.
- Anthraniloyl-CoA <=> 2-Methylquinolin-4-ol. Anthraniloyl-CoA + 2 Malonyl-CoA <=> 2-Methylquinolin-4-ol + 3 CO2 + 3 CoA (R12049, EC 2.3.1.-). Catalysed by acyl carrier protein: acpP1 (SALIVB_0041), SALIVB_0387.
- Indoleglycerol phosphate <=> Indole. Indoleglycerol phosphate <=> Indole + D-Glyceraldehyde 3-phosphate (R02340, EC 4.2.1.20). Catalysed by tryptophan synthase alpha chain: trpA; tryptophan synthase beta chain: trpB.
- L-Methionine <=> S-Adenosyl-L-methionine. Orthophosphate + Diphosphate + S-Adenosyl-L-methionine <=> ATP + L-Methionine + H2O (R00177, EC 2.5.1.6). Catalysed by S-adenosylmethionine synthetase: metK (SALIVB_1163).
- Acetyl-CoA + Oxaloacetate <=> Citrate. Citrate + CoA <=> Acetyl-CoA + H2O + Oxaloacetate (R00351, EC 2.3.3.1, 2.3.3.5). Catalysed by citrate synthase: citZ (SALIVB_1287).
- Citrate <=> cis-Aconitate. Citrate <=> cis-Aconitate + H2O (R01325, EC 4.2.1.3). Catalysed by aconitate hydratase: acn (SALIVB_1288).
- cis-Aconitate <=> Isocitrate. Isocitrate <=> cis-Aconitate + H2O (R01900, EC 4.2.1.3). Catalysed by aconitate hydratase: acn.
- L-Arogenate <=> L-Phenylalanine. L-Arogenate <=> L-Phenylalanine + H2O + CO2 (R00691, EC 4.2.1.51). Catalysed by prephenate dehydratase: pheA.
- L-Glutamate + L-Cysteine => gamma-L-Glutamyl-L-cysteine. ATP + L-Glutamate + L-Cysteine <=> ADP + Orthophosphate + gamma-L-Glutamyl-L-cysteine (R00894, EC 6.3.2.2). Catalysed by glutamate---cysteine ligase: gshAB (SALIVB_0604).
- trans,trans-Farnesyl diphosphate <=> di-trans,poly-cis-Undecaprenyl diphosphate. trans,trans-Farnesyl diphosphate + 8 Isopentenyl diphosphate <=> di-trans,poly-cis-Undecaprenyl diphosphate + 8 Diphosphate (R06447, EC 2.5.1.31). Catalysed by undecaprenyl diphosphate synthase: uppS (SALIVB_0215).
- Acyl-carrier protein + Malonyl-CoA <=> Malonyl-[acyl-carrier protein]. Malonyl-CoA + Acyl-carrier protein <=> CoA + Malonyl-[acyl-carrier protein] (R01626, EC 2.3.1.39). Catalysed by [acyl-carrier-protein] S-malonyltransferase: fabD (SALIVB_0389).
- Acetyl-CoA <=> Malonyl-CoA. ATP + Acetyl-CoA + HCO3- <=> ADP + Orthophosphate + Malonyl-CoA (R00742, EC 6.4.1.2). Catalysed by acetyl-CoA carboxylase, biotin carboxylase subunit: accC (SALIVB_0395); acetyl-CoA carboxylase carboxyl transferase subunit alpha: accA (SALIVB_0397); acetyl-CoA carboxylase carboxyl transferase subunit beta: accD (SALIVB_0396); acetyl-CoA carboxylase biotin carboxyl carrier protein: bccP (SALIVB_0392).
- Malonyl-CoA <=> Dodecanoyl-[acyl-carrier protein]. Malonyl-CoA + Acetyl-CoA <=> Dodecanoyl-[acyl-carrier protein] (R11671). Catalysed by 3-oxoacyl-[acyl-carrier protein] reductase: fabG (SALIVB_0390); [acyl-carrier-protein] S-malonyltransferase: fabD.
